Lysine metabolism in an organism or community that the file does not name
Subsystem of tarmodelcandida only guolv (hongzhonglu/AlphaGEM), a genome-scale metabolic model of an organism or community that the file does not name. It holds 9 reactions and 11 genes.

1. 2-aminoadipate transaminase (r_0018), EC 2.6.1.39, 2.6.1.57, 2.6.1.7
   2-oxoadipic acid + L-glutamate ⇌ 2-oxoglutarate + L-2-aminoadipate  (cytosol)
   Genes: A0A1D8PPA8 or A0A1D8PG20 or A0A1D8PGM8
   Evidence: PMID 10714900, 19342587
   KEGG R01939; MetaNetX MNXR95160

2. L-aminoadipate-semialdehyde dehydrogenase (NADPH) (r_0678), EC 1.2.1.31, 1.2.1.95, 2.7.8.7
   ATP + H+ + L-2-aminoadipate + NADPH → AMP + diphosphate + L-allysine + NADP(+)  (cytosol)
   Genes: A0A1D8PCV7 and Q59N08
   Evidence: PMID 3928261
   MetaNetX MNXR95156

3. saccharopine dehydrogenase (NADP, L-glutamate forming) (r_0989), EC 1.5.1.10
   H+ + L-allysine + L-glutamate + NADPH → H2O + L-saccharopine + NADP(+)  (cytosol)
   Genes: A0A1D8PKJ4
   Evidence: PMID 3123231
   KEGG R02315; MetaNetX MNXR104236

4. saccharopine dehydrogenase (NAD, L-lysine forming) (r_0988), EC 1.5.1.7
   H2O + L-saccharopine + NAD → 2-oxoglutarate + H+ + L-lysine + NADH  (cytosol)
   Genes: P43065
   Evidence: PMID 3928261
   KEGG R00715; MetaNetX MNXR104237

5. 2-methylcitrate dehydratase (r_0027), EC 4.2.1.36
   homocitrate ⇌ but-1-ene-1,2,4-tricarboxylic acid + H2O  (mitochondrion)
   Genes: Q5A644
   Evidence: PMID 5908136
   KEGG R03444; MetaNetX MNXR141287
   Note: MetaNetX ID curated (PR #220)

6. homoacontinate hydratase (r_0542), EC 4.2.1.36
   but-1-ene-1,2,4-tricarboxylic acid + H2O ⇌ homoisocitrate  (mitochondrion)
   Genes: A0A1D8PT27 or Q5A644
   Evidence: PMID 2507177
   KEGG R04371; MetaNetX MNXR100552

7. homoisocitrate dehydrogenase (r_0545), EC 1.1.1.87
   homoisocitrate + NAD → 2-oxoadipic acid + CO2 + NADH  (mitochondrion)
   Genes: Q5A9D9
   Evidence: PMID 10714900
   KEGG R01934; MetaNetX MNXR107239
   Note: model.S(606,430) curated (PR #222)

8. Cytochrome c lysine N-methyltransferase 1 (EC 2.1.1.59) (r_4192)
   S-adenosyl-L-methionine + [cytochrome c]-L-lysine ⇌ H+ + S-adenosyl-L-homocysteine + [cytochrome c]-N6-methyl-L-lysine  (cytosol)
   Genes: A0A1D8PU71
   KEGG R03875; MetaNetX MNXR108494
   Note: added after new annotation (PR #142)

9. citrate hydroxymutase (r_4262), EC 4.2.1.-
   citrate ⇌ isocitrate  (mitochondrion)
   Genes: A0A1D8PT27
   KEGG R01324; MetaNetX MNXR95384
   Note: added after new annotation (PR #142)